One subsystem of Model Exported from COBRA Toolbox (hongzhonglu/yeast_GEM_multi_omics_analysis), a genome-scale metabolic model of Saccharomyces cerevisiae S288C: 18 reactions and 10 genes.

1. acetyl-CoA ACP transacylase
   acetyl-CoA + ACP1 <=> acetyl-ACP + coenzyme A  (cytoplasm)
   Genes: ACP1 [YKL192C]

2. acetyl-CoA carboxylase, reaction
   acetyl-CoA + ATP + bicarbonate => ADP + H+ + malonyl-CoA + phosphate  (cytoplasm)
   Genes: BPL1 [YDL141W] and ACC1 [YNR016C]

3. fatty-acyl-CoA synthase (n-C16:0CoA)
   acetyl-CoA + 21 H+ + 7 malonyl-CoA + 14 NADPH => 7 carbon dioxide + 7 coenzyme A + 7 H2O + 14 NADP(+) + palmitoyl-CoA  (cytoplasm)
   Genes: FAS1 [YKL182W] and FAS2 [YPL231W]

4. fatty-acyl-CoA synthase (n-C18:0CoA)
   acetyl-CoA + 24 H+ + 8 malonyl-CoA + 16 NADPH => 8 carbon dioxide + 8 coenzyme A + 8 H2O + 16 NADP(+) + stearoyl-CoA  (cytoplasm)
   Genes: FAS1 [YKL182W] and FAS2 [YPL231W]

5. malonyl-CoA-ACP transacylase
   malonyl-CoA + ACP1 <=> carboxyacetyl-ACP + coenzyme A  (cytoplasm)
   Genes: ACP1 [YKL192C] and MCT1 [YOR221C]

6. fatty-acid--CoA ligase (dodecanoate), ER membrane
   coenzyme A + ATP + laurate <=> lauroyl-CoA + AMP + diphosphate  (cytoplasm)
   Genes: FAA1 [YOR317W]

7. fatty-acid--CoA ligase (tetradecanoate), ER membrane
   coenzyme A + ATP + myristate <=> myristoyl-CoA + AMP + diphosphate  (cytoplasm)
   Genes: FAA4 [YMR246W] or FAA1 [YOR317W]

8. fatty-acid--CoA ligase (hexadecanoate), ER membrane
   coenzyme A + ATP + palmitate <=> palmitoyl-CoA + AMP + diphosphate  (cytoplasm)
   Genes: FAA4 [YMR246W] or FAA1 [YOR317W]

9. fatty-acid--CoA ligase (hexadecenoate), ER membrane
   coenzyme A + ATP + palmitoleate <=> palmitoleoyl-CoA(4-) + AMP + diphosphate  (cytoplasm)
   Genes: FAA4 [YMR246W] or FAA1 [YOR317W]

10. fatty-acid--CoA ligase (octadecanoate), ER membrane
   coenzyme A + ATP + stearate <=> stearoyl-CoA + AMP + diphosphate  (cytoplasm)
   Genes: FAA4 [YMR246W] or FAA1 [YOR317W]

11. fatty-acid--CoA ligase (octadecenoate), ER membrane
   coenzyme A + ATP + oleate <=> oleoyl-CoA + AMP + diphosphate  (cytoplasm)
   Genes: FAA4 [YMR246W] or FAA1 [YOR317W]

12. fatty-acid--CoA ligase (dodecanoate), lipid particle
   coenzyme A + ATP + laurate <=> diphosphate + AMP + lauroyl-CoA  (cytoplasm)
   Genes: FAA1 [YOR317W]

13. fatty-acid--CoA ligase (tetradecanoate), lipid particle
   coenzyme A + ATP + myristate <=> diphosphate + AMP + myristoyl-CoA  (cytoplasm)
   Genes: FAA4 [YMR246W] or FAA1 [YOR317W]

14. fatty-acid--CoA ligase (hexadecanoate), lipid particle
   coenzyme A + ATP + palmitate <=> diphosphate + AMP + palmitoyl-CoA  (cytoplasm)
   Genes: FAA4 [YMR246W] or FAA1 [YOR317W]

15. fatty-acid--CoA ligase (hexadecenoate), lipid particle
   coenzyme A + ATP + palmitoleate <=> diphosphate + AMP + palmitoleoyl-CoA(4-)  (cytoplasm)
   Genes: FAA4 [YMR246W] or FAA1 [YOR317W]

16. fatty-acid--CoA ligase (octadecanoate), lipid particle
   coenzyme A + ATP + stearate <=> diphosphate + AMP + stearoyl-CoA  (cytoplasm)
   Genes: FAA4 [YMR246W] or FAA1 [YOR317W]

17. fatty-acid--CoA ligase (octadecenoate), lipid particle
   coenzyme A + ATP + oleate <=> diphosphate + AMP + oleoyl-CoA  (cytoplasm)
   Genes: FAA4 [YMR246W] or FAA1 [YOR317W]

18. long-chain-fatty-acid---CoA ligase
   ATP + coenzyme A + (9Z,12Z)-octadecadienoate => AMP + diphosphate + trans-2,cis-9-octadecadienoyl-CoA  (cytoplasm)
   Genes: FAA1 [YOR317W] or FAA2 [YER015W] or FAA4 [YMR246W] or FAA3 [YIL009W]
   Note: metabolites observed in metabolomics data (PR #156)

Genes: ACP1, BPL1, ACC1, MCT1, FAS1, FAS2, FAA1, FAA4, FAA2, FAA3

Subsystem: Fatty acid biosynthesis